Cardiolipin Biosynthesis CL(i-15:0/i-15:0/i-16:0/i-24:0) (PW599984)

Organism: Bos taurus
Category: Metabolic
Propagated by homology from PW451821

Description:
Cardiolipin (CL) is an important component of the inner mitochondrial membrane where it constitutes about 20% of the total lipid composition. It is essential for the optimal function of numerous enzymes that are involved in mitochondrial energy metabolism (Wikipedia). Cardiolipin biosynthesis occurs mainly in the mitochondria, but there also exists an alternative synthesis route for CDP-diacylglycerol that takes place in the endoplasmic reticulum. This second route may supplement this pathway. All membrane-localized enzymes are coloured dark green in the image. First, dihydroxyacetone phosphate (or glycerone phosphate) from glycolysis is used by the cytosolic enzyme glycerol-3-phosphate dehydrogenase [NAD(+)] to synthesize sn-glycerol 3-phosphate. Second, the mitochondrial outer membrane enzyme glycerol-3-phosphate acyltransferase esterifies an acyl-group to the sn-1 position of sn-glycerol 3-phosphate to form 1-acyl-sn-glycerol 3-phosphate (lysophosphatidic acid or LPA). Third, the enzyme 1-acyl-sn-glycerol-3-phosphate acyltransferase converts LPA into phosphatidic acid (PA or 1,2-diacyl-sn-glycerol 3-phosphate) by esterifying an acyl-group to the sn-2 position of the glycerol backbone. PA is then transferred to the inner mitochondrial membrane to continue cardiolipin synthesis. Fourth, magnesium-dependent phosphatidate cytidylyltransferase catalyzes the conversion of PA into CDP-diacylglycerol. Fifth, CDP-diacylglycerol--glycerol-3-phosphate 3-phosphatidyltransferase synthesizes phosphatidylglycerophosphate (PGP). Sixth, phosphatidylglycerophosphatase and protein-tyrosine phosphatase dephosphorylates PGP to form phosphatidylglycerol (PG). Last, cardiolipin synthase catalyzes the synthesis of cardiolipin by transferring a phosphatidyl group from a second CDP-diacylglycerol to PG. It requires a divalent metal cation cofactor.

Reactions among these elements:
1. Dihydroxyacetone phosphate + NADH => Glycerol 3-phosphate + NAD; catalysed by Glycerol-3-phosphate dehydrogenase [NAD(+)], cytoplasmic (GPD1)
2. Isopentadecanoyl-CoA + Glycerol 3-phosphate => Coenzyme A + LysoPA(i-15:0/0:0); catalysed by Glycerol-3-phosphate acyltransferase

Proteins:
Glycerol-3-phosphate dehydrogenase [NAD(+)], cytoplasmic (GPD1, Q5EA88); Glycerol-3-phosphate dehydrogenase [NAD(+)], cytoplasmic (GPD1, Q2HJE6); Phosphatidate cytidylyltransferase 2 (CDS2, A0JNC1); CDP-diacylglycerol--glycerol-3-phosphate 3-phosphatidyltransferase, mitochondrial (PGS1, Q2KJ28); Glycerol-3-phosphate acyltransferase; 1-Acyl-sn-glycerol-3-phosphate acyltransferase epsilon; Phosphatidylglycerophosphatase and protein-tyrosine phosphatase 1; Cardiolipin synthase

Genes in the diagram:
GPAM, AGPAT4, PTPMT1, CRLS1

Metabolites:
CDP-DG(i-15:0/i-15:0); CDP-DG(i-16:0/i-24:0); Coenzyme A; Cytidine monophosphate; Cytidine triphosphate; Dihydroxyacetone phosphate; Glycerol 3-phosphate; Hydrogen Ion; Isopentadecanoyl-CoA; LysoPA(i-15:0/0:0); NAD; NADH; PA(i-15:0/i-15:0); PG(16:0/16:0); Phosphate; Pyrophosphate; Water